# Degradation of aromatic compounds - Edwardsiella tarda
KEGG pathway etd01220
Organism: Edwardsiella tarda (Prokaryotes > Bacteria > Enterobacteria > Edwardsiella)
Projected from a reference pathway through KEGG orthologs, so not all of it need apply to this organism.
Class: Pathway map

Reactions
  Acetaldehyde => Acetyl-CoA. Acetaldehyde + CoA + NAD+ <=> Acetyl-CoA + NADH + H+ (R00228, EC 1.2.1.10). Catalysed by acetaldehyde dehydrogenase / alcohol dehydrogenase: ETAF_1398.
  Phenol => 4-Hydroxybenzoate. 4-Hydroxybenzoate <=> Phenol + CO2 (R01238, EC 4.1.1.61). Catalysed by flavin prenyltransferase: ubiX (ETAF_2178).
  1-Hydroxymethylnaphthalene => 1-Naphthaldehyde. 1-Hydroxymethylnaphthalene + NAD+ <=> 1-Naphthaldehyde + NADH + H+ (R06917, EC 1.1.1.1). Catalysed by acetaldehyde dehydrogenase / alcohol dehydrogenase: ETAF_1398; alcohol dehydrogenase: ETAF_0713.
  (2-Naphthyl)methanol => 2-Naphthaldehyde. (2-Naphthyl)methanol + NAD+ <=> 2-Naphthaldehyde + NADH + H+ (R06927, EC 1.1.1.1). Catalysed by acetaldehyde dehydrogenase / alcohol dehydrogenase: ETAF_1398; alcohol dehydrogenase: ETAF_0713.
